One subsystem of workspace (SysBioChalmers/LiverCellMetabolismSimulation), a genome-scale metabolic model of Homo sapiens: 19 reactions and 10 genes.

- linoleoyl-CoA + O2 => H2O2 + trans,cis,cis-2,9,12-octadecatrienoyl-CoA in the compartment p. HMR_3301 (EC 1.3.3.6), encoded by ACOX3 or ACOX1.
- H2O + trans,cis,cis-2,9,12-octadecatrienoyl-CoA => (3S)-3-hydroxylinoleoyl-CoA in the compartment p. HMR_3302 (EC 4.2.1.17), encoded by EHHADH.
- (3S)-3-hydroxylinoleoyl-CoA + NAD+ => 3-oxolinoleoyl-CoA + H+ + NADH in the compartment p. HMR_3304 (EC 1.1.1.35, 1.1.1.211), encoded by EHHADH or HSD17B4.
- 3-oxolinoleoyl-CoA + CoA => acetyl-CoA + cis,cis-palmito-7,10-dienoyl-CoA in the compartment p. HMR_3305 (EC 2.3.1.16), encoded by ACAA1 or MYO5B.
- cis,cis-palmito-7,10-dienoyl-CoA + O2 => H2O2 + trans,cis,cis-2,7,10-hexadecatrienoyl-CoA in the compartment p. HMR_3306 (EC 1.3.3.6), encoded by ACOX3 or ACOX1.
- H2O + trans,cis,cis-2,7,10-hexadecatrienoyl-CoA => (3S)-3-hydroxy-cis,cis-palmito-7,10-dienoyl-CoA in the compartment p. HMR_3307 (EC 4.2.1.17), encoded by EHHADH.
- (3S)-3-hydroxy-cis,cis-palmito-7,10-dienoyl-CoA + NAD+ => 3-oxo-cis,cis-7,10-hexadecadienoyl-CoA + H+ + NADH in the compartment p. HMR_3309 (EC 1.1.1.35, 1.1.1.211), encoded by EHHADH or HSD17B4.
- 3-oxo-cis,cis-7,10-hexadecadienoyl-CoA + CoA => acetyl-CoA + cis,cis-myristo-5,8-dienoyl-CoA in the compartment p. HMR_3310 (EC 2.3.1.16), encoded by ACAA1 or MYO5B.
- cis,cis-myristo-5,8-dienoyl-CoA + O2 => H2O2 + trans-2-cis,cis-5,8-tetradecatrienoyl-CoA in the compartment p. HMR_3311 (EC 1.3.3.6), encoded by ACOX3 or ACOX1.
- H2O + trans-2-cis,cis-5,8-tetradecatrienoyl-CoA => 3(S)-hydroxy-(5Z,8Z)-tetradecadienoyl-CoA in the compartment p. HMR_3312 (EC 4.2.1.17), encoded by EHHADH.
- 3(S)-hydroxy-(5Z,8Z)-tetradecadienoyl-CoA + NAD+ => 3-oxo-cis,cis-5,8-tetradecadienoyl-CoA + H+ + NADH in the compartment p. HMR_3314 (EC 1.1.1.35, 1.1.1.211), encoded by EHHADH or HSD17B4.
- 3-oxo-cis,cis-5,8-tetradecadienoyl-CoA + CoA => acetyl-CoA + cis,cis-3,6-dodecadienoyl-CoA in the compartment p. HMR_3315 (EC 2.3.1.16), encoded by ACAA1 or MYO5B.
- cis,cis-3,6-dodecadienoyl-CoA + O2 => H2O2 + trans,cis-lauro-2,6-dienoyl-CoA in the compartment p. HMR_3316 (EC 5.3.3.8), encoded by EHHADH or ECI1 or ECI2.
- H2O + trans,cis-lauro-2,6-dienoyl-CoA => (3S)-3-hydroxydodec-cis-6-enoyl-CoA in the compartment p. HMR_3317 (EC 4.2.1.17), encoded by EHHADH.
- (3S)-3-hydroxydodec-cis-6-enoyl-CoA + NAD+ => 3-oxolaur-6-cis-enoyl-CoA + H+ + NADH in the compartment p. HMR_3319 (EC 1.1.1.35, 1.1.1.211), encoded by EHHADH or HSD17B4.
- 3-oxolaur-6-cis-enoyl-CoA + CoA => 4-cis-decenoyl-CoA + acetyl-CoA in the compartment p. HMR_3320 (EC 2.3.1.16), encoded by ACAA1 or MYO5B.
- 4-cis-decenoyl-CoA => 2-trans-4-cis-decadienoyl-CoA + 2 H+ in the compartment p. Acyl Coenzyme A Oxidase (EC 1.3.3.6), encoded by ACOX3 or ACOX1.
- 2-trans-4-cis-decadienoyl-CoA + NAD+ => H+ + NADH + trans-3-decenoyl-CoA in the compartment p. 2, 4-Dienoyl Coenzyme A Reductase (NADPH) (EC 1.3.1.34), encoded by DECR1 or DECR2.
- (2E)-decenoyl-CoA <=> trans-3-decenoyl-CoA in the compartment p. HMR_3323 (EC 5.3.3.8), encoded by EHHADH or ECI1 or ECI2.

Genes: ACOX3, ACOX1, EHHADH, HSD17B4, ACAA1, MYO5B, ECI1, ECI2, DECR1, DECR2

Subsystem: Beta oxidation of di-unsaturated fatty acids (n-6) (peroxisomal)